Fructose and mannose metabolism in an organism or community that the file does not name
Subsystem of rk_E_siliculosus (natJimenez/eukaryo_methods), a genome-scale metabolic model of an organism or community that the file does not name. It holds 13 reactions and 25 genes.
The model file names no subsystems; reactions are grouped by the subsystem or pathway that their identifiers have in BiGG, VMH, KEGG or MetaCyc, so a group may be only a fragment of its pathway.

reaction | equation | compartment | EC | gene rule | PMID
MNXR145653: D-Mannitol:NAD+ 2-oxidoreductase | NAD+ + Mannitol <=> NADH + H+ + D-Fructose | system | 1.1.1.11, 1.1.1.67 | CBJ29121.1 | -
MNXR104283: D-Glucitol:NAD+ 2-oxidoreductase | NAD+ + D-Sorbitol <=> NADH + H+ + D-Fructose | system | 1.1.1.14, 1.1.1.15 | CBJ49100.1 | -
MNXR100377: GDP-alpha-D-mannose 4,6-hydro-lyase (GDP-4-dehydro-alpha-D-rhamnose-forming); | GDP-mannose <=> H2O + GDP-4-dehydro-6-deoxy-D-mannose | system | 4.2.1.47 | CBN80072.1 or CBN73934.1 | -
MNXR100108: GDP-L-fucose:NADP+ 4-oxidoreductase (3,5-epimerizing) | NADP+ + GDP-L-fucose <=> NADPH + H+ + GDP-4-dehydro-6-deoxy-D-mannose | system | 1.1.1.271 | CBJ25547.1 | -
MNXR104287: D-Glucitol:NADP+ 1-oxidoreductase | NADP+ + D-Sorbitol <=> NADPH + H+ + alpha-D-Glucose | system | 1.1.1.21 | CBJ30928.1 | -
MNXR145703: D-mannose 6-phosphate 1,6-phosphomutase | D-Mannose 6-phosphate <=> D-Mannose 1-phosphate | system | 5.4.2.8 | CBJ32201.1 | -
MNXR191977: D-mannose-6-phosphate aldose-ketose-isomerase | D-Mannose 6-phosphate <=> beta-D-Fructose 6-phosphate | system | 5.3.1.8 | CBJ30500.1 or CBN76539.1 or CBJ28774.1 or CBJ28777.1 | -
MNXR102512~: diphosphate:beta-D-fructose-6-phosphate 1-phosphotransferase | Diphosphate + beta-D-Fructose 6-phosphate <=> Orthophosphate + beta-D-Fructose 1,6-bisphosphate | system | 2.7.1.90 | CBJ31829.1 | -
MNXR147047: D-Fructose-2,6-bisphosphate 2-phosphohydrolase | H2O + beta-D-Fructose 2,6-bisphosphate <=> Orthophosphate + beta-D-Fructose 6-phosphate | system | 3.1.3.46 | CBN79092.1 or CBN75455.1 or CBJ29032.1 or CBJ26821.1 or CBN75635.1 | -
MNXR145944: ATP:D-fructose-6-phosphate 2-phosphotransferase | ATP + beta-D-Fructose 6-phosphate <=> ADP + beta-D-Fructose 2,6-bisphosphate | system | 2.7.1.105 | CBN79092.1 or CBJ29032.1 or CBJ26821.1 | -
MNXR99460: D-fructose 1-phosphate D-glyceraldehyde-3-phosphate-lyase | D-Fructose 1-phosphate <=> Glycerone phosphate + D-Glyceraldehyde | system | 4.1.2.13 | CBJ30268.1 or CBJ33066.1 or CBJ48329.1 or CBJ29230.1 or CBJ27632.1 | -
MNXR104940: ATP:D-glyceraldehyde 3-phosphotransferase | ATP + D-Glyceraldehyde => ADP + D-Glyceraldehyde 3-phosphate | system | 2.7.1.28 | CBN77364.1 | -
MNXR151974: ATP:L-fucose 1-phosphotransferase | ATP + L-Fucose <=> ADP + L-Fucose 1-phosphate | system | 2.7.1.52 | CBJ29015.1 or CBJ29017.1 | -

Genes: CBJ29121.1, CBJ49100.1, CBN80072.1, CBN73934.1, CBN77364.1, CBJ30928.1, CBJ32201.1, CBJ30500.1, CBN76539.1, CBJ28774.1, CBJ28777.1, CBJ31829.1, CBJ30268.1, CBJ33066.1, CBJ48329.1, CBJ29230.1, CBJ27632.1, CBN79092.1, CBN75455.1, CBJ29032.1, CBJ26821.1, CBN75635.1, CBJ29015.1, CBJ29017.1, CBJ25547.1